Organism: Saccharomyces cerevisiae
Category: Metabolite Pathway / Metabolic

Description
Phosphatidyl ethanolamine reacts with S-adenosylmethionine through a phosphatdylethanolamine N-methyltransferase resulting in the release of hydrogen ion and S-adenosylhomocysteine an a PE-NMe. The PE-NMe reacts with S'-adenosylmethionine through a phosphotidyl-N-methylethanolamine N-methyltransferase resulting in the release of hydrogen ion, s-adenosylhomocysteine and PE-NMe2. The PE-NMe2 reacts with s-adenosylmethionine through a phosphotidyl-N-methylethanolamine N-methyltransferase resuilting in the release of hydrogen ion, s-adenosylhomocysteine and PC

Proteins
Phosphatidyl-N-methylethanolamine N-methyltransferase (OPI3, P05375); Phosphatidylethanolamine N-methyltransferase (CHO2, P05374)

Metabolites
Hydrogen Ion; PC(14:1(11Z)/22:0); PE(14:1(11Z)/22:0); PE-NMe(14:1(11Z)/22:0); PE-NMe2(14:1(11Z)/22:0); S-Adenosylhomocysteine; S-Adenosylmethionine

Steps
1. PE(14:1(11Z)/22:0) + S-Adenosylmethionine => S-Adenosylhomocysteine + Hydrogen Ion + PE-NMe(14:1(11Z)/22:0); enzyme: Phosphatidylethanolamine N-methyltransferase (CHO2); EC 2.1.1.17
2. PE-NMe(14:1(11Z)/22:0) + S-Adenosylmethionine => S-Adenosylhomocysteine + PE-NMe2(14:1(11Z)/22:0) + Hydrogen Ion; enzyme: Phosphatidyl-N-methylethanolamine N-methyltransferase (OPI3); EC 2.1.1.17,2.1.1.71
3. PE-NMe2(14:1(11Z)/22:0) + S-Adenosylmethionine => S-Adenosylhomocysteine + Hydrogen Ion + PC(14:1(11Z)/22:0); enzyme: Phosphatidyl-N-methylethanolamine N-methyltransferase (OPI3)

References
PMID 20656373, PMID 11115895, PMID 16246068, PMID 8585325, PMID 2445736, PMID 9169869, PMID 8840504, PMID 8641269

Pathway: Phosphatidylcholine Biosynthesis PC(14:1(11Z)/22:0) (SMP0002685, PW002955)